Path2Models BMID000000141143: Glyoxylate and dicarboxylate metabolism
Organism: Salmonella typhimurium (strain LT2 / SGSC1412 / ATCC 700720)
35 reactions and 65 genes.
The model assigns no subsystems; reactions are grouped by the KEGG pathway of their KEGG reaction, so a group may be only a fragment of its pathway. Arrows are two-way because the pipeline did not curate directions.

1. isocitrate hydro-lyase (cis-aconitate-forming), EC 4.2.1.3
   H2O + cis-aconitate(3-) ⇌ isocitrate(3-)  (intracellular)
   Genes: acnB [STM0158] or acnA [STM1712]

2. isocitrate glyoxylate-lyase (succinate-forming), EC 4.1.3.1
   isocitrate(3-) ⇌ succinate(2-) + glyoxylate  (intracellular)
   Genes: aceA [STM4184]

3. acetyl-CoA:glyoxylate C-acetyltransferase (thioester-hydrolysing, carboxymethyl-forming), EC 2.3.3.9, 4.1.3.2
   H2O + acetyl-CoA(4-) + glyoxylate ⇌ H(+) + CoA + (S)-malate  (intracellular)
   Genes: aceB [STM4183] or MetaCyc_GH9O_5165_MONOMER

4. (S)-malate:NAD+ oxidoreductase, EC 1.1.1.299, 1.1.1.37, 1.1.1.38
   H(+) + NADH(2-) + oxaloacetate ⇌ NAD(+) + (S)-malate  (intracellular)
   Genes: mdh [STM3359]

5. (S)-Malate:CoA ligase (ADP-forming), EC 6.2.1.9
   CoA + ATP + (S)-malate ⇌ (S)-malyl-CoA + ADP + phosphate  (intracellular)
   Genes: MetaCyc_GH9O_2790_MONOMER

6. (3S)-3-carboxy-3-hydroxypropanoyl-CoA glyoxylate-lyase (acetyl-CoA-forming), EC 4.1.3.24
   acetyl-CoA(4-) + glyoxylate ⇌ (S)-malyl-CoA  (intracellular)

7. D-Glycerate:NAD+ 2-oxidoreductase, EC 1.1.1.26, 1.1.1.29, 1.1.1.79, 1.1.1.81
   H(+) + NADH(2-) + 3-hydroxypyruvate ⇌ D-glycerate + NAD(+)  (intracellular)
   Genes: ycdW [STM1135]

8. ATP:(R)-glycerate 3-phosphotransferase, EC 2.7.1.31
   H(+) + 3-phospho-D-glycerate + ADP ⇌ D-glycerate + ATP  (intracellular)
   Genes: glxK [STM0525] or STM2959 or garK [STM3247] or MetaCyc_GH9O_3032_MONOMER

9. D-Glycerate:NADP+ 2-oxidoreductase, EC 1.1.1.79, 1.1.1.81, 1.1.1.92
   H(+) + 3-hydroxypyruvate + NADPH ⇌ D-glycerate + NADP(+)  (intracellular)
   Genes: ycdW [STM1135]

10. (R)-Glycerate:NAD+ oxidoreductase, EC 1.1.1.-, 1.1.1.60
   H(+) + NADH(2-) + 2-hydroxy-3-oxopropanoate ⇌ D-glycerate + NAD(+)  (intracellular)
   Genes: glxR [STM0519] or garR [STM3248] or MetaCyc_GH9O_4044_MONOMER

11. (R)-Glycerate:NADP+ oxidoreductase, EC 1.1.1.60
   H(+) + 2-hydroxy-3-oxopropanoate + NADPH ⇌ D-glycerate + NADP(+)  (intracellular)
   Genes: glxR [STM0519] or garR [STM3248] or MetaCyc_GH9O_4044_MONOMER

12. glycolate:NADP+ oxidoreductase, EC 1.1.1.26, 1.1.1.79
   H(+) + NADPH + glyoxylate ⇌ glycolate + NADP(+)  (intracellular)
   Genes: ycdW [STM1135]

13. 2-Phosphoglycolate phosphohydrolase, EC 3.1.3.18
   H2O + 2-phosphonatoglycolate(3-) ⇌ glycolate + phosphate  (intracellular)
   Genes: gph [STM3482] or MetaCyc_GH9O_4322_MONOMER

14. Glycolate:oxygen 2-oxidoreductase, EC 1.1.3.-, 1.1.3.15
   hydrogen peroxide + glyoxylate ⇌ glycolate + dioxygen  (intracellular)
   Genes: ycdW [STM1135]

15. Glycolate:NAD+ oxidoreductase, EC 1.1.1.26, 1.1.1.29, 1.1.1.79
   H(+) + NADH(2-) + glyoxylate ⇌ glycolate + NAD(+)  (intracellular)
   Genes: ycdW [STM1135]

16. glycolate:acceptor 2-oxidoreductase, EC 1.1.99.14
   AH2 + glyoxylate ⇌ glycolate + an oxidized electron acceptor  (intracellular)
   Genes: ycdW [STM1135] or MetaCyc_GH9O_696_MONOMER

17. Formate:NAD+ oxidoreductase, EC 1.2.1.2
   formate + NAD(+) ⇌ NADH(2-) + CO(2)  (intracellular)
   Genes: fdnI [STM1568] or fdnH [STM1569] or fdnG [STM1570] or fdoI [STM4035] or fdoH [STM4036] or fdoG [STM4037] or fdhF [STM4285] or MetaCyc_GH9O_3533_MONOMER

18. glyoxylate carboxy-lyase (dimerizing; tartronate-semialdehyde-forming), EC 4.1.1.47
   H(+) + 2 glyoxylate ⇌ CO(2) + 2-hydroxy-3-oxopropanoate  (intracellular)
   Genes: gcl [STM0517] or MetaCyc_GH9O_3039_MONOMER

19. hydroxypyruvate aldose-ketose-isomerase, EC 5.3.1.22
   3-hydroxypyruvate ⇌ 2-hydroxy-3-oxopropanoate  (intracellular)
   Genes: gip [STM0518] or ygbM [STM2915] or MetaCyc_GH9O_3038_MONOMER

20. glycine synthase, EC 1.4.4.2, 1.8.1.4, 2.1.2.10
   glycine + (6S)-5,6,7,8-tetrahydrofolate + NAD(+) ⇌ NADH(2-) + CO(2) + NH4(+) + (6R)-5,10-methylenetetrahydrofolate  (intracellular)
   Genes: gcvH [STM3054] or gcvT [STM3055] or MetaCyc_GH9O_3794_MONOMER

21. 5,10-Methylenetetrahydrofolate:glycine hydroxymethyltransferase, EC 2.1.2.1
   (6R)-5,10-methylenetetrahydrofolate + H2O + glycine ⇌ L-serine + (6S)-5,6,7,8-tetrahydrofolate  (intracellular)
   Genes: glyA [STM2555] or gcvT [STM3055] or MetaCyc_GH9O_373_MONOMER or MetaCyc_GH9O_2587_MONOMER

22. L-Serine:glyoxylate aminotransferase, EC 2.6.1.45
   L-serine + glyoxylate ⇌ glycine + 3-hydroxypyruvate  (intracellular)
   Genes: glyA [STM2555]

23. 10-Formyltetrahydrofolate amidohydrolase, EC 3.5.1.10
   H2O + 10-formyltetrahydrofolate(2-) ⇌ H(+) + formate + (6S)-5,6,7,8-tetrahydrofolate  (intracellular)
   Genes: purU [STM1756] or MetaCyc_GH9O_1482_MONOMER

24. N-Formyl-L-glutamate amidohydrolase, EC 3.5.1.68
   formate + L-glutamate ⇌ N-formyl-L-glutamate(2-) + H2O  (intracellular)

25. 1,2-Ethanediol:NAD+ oxidoreductase, EC 1.1.1.77
   H(+) + NADH(2-) + glycolaldehyde ⇌ ethylene glycol + NAD(+)  (intracellular)
   Genes: fucO [STM2973]

26. L-Glutamate:ammonia ligase (ADP-forming), EC 6.3.1.2
   H(+) + L-glutamine zwitterion + ADP + phosphate ⇌ NH4(+) + ATP + L-glutamate  (intracellular)
   Genes: glnA [STM4007] or yneH [STM1525] or MetaCyc_GH9O_4960_MONOMER

27. L-glutamate:ferredoxin oxidoreductase (transaminating), EC 1.4.7.1
   2 H(+) + 2 reduced ferredoxin + 2-oxoglutarate + L-glutamine zwitterion ⇌ 2 oxidized ferredoxin + 2 L-glutamate  (intracellular)
   Genes: MetaCyc_GH9O_4143_MONOMER or MetaCyc_GH9O_4144_MONOMER

28. hydrogen-peroxide:hydrogen-peroxide oxidoreductase, EC 1.11.1.21, 1.11.1.6
   2 H2O + dioxygen ⇌ 2 hydrogen peroxide  (intracellular)
   Genes: katE [STM1318] or MetaCyc_GH9O_2019_MONOMER

29. D-Ribulose 1,5-bisphosphate oxygenase, EC 4.1.1.-, 4.1.1.39
   2 H(+) + 3-phospho-D-glycerate + 2-phosphonatoglycolate(3-) ⇌ D-ribulose 1,5-bisphosphate(4-) + dioxygen  (intracellular)
   Genes: dlhH [STM3967]

30. 4-hydroxy-2-oxoglutarate glyoxylate-lyase (pyruvate-forming), EC 4.1.1.3, 4.1.2.14, 4.1.3.16
   pyruvate + glyoxylate ⇌ 4-hydroxy-2-oxoglutarate(2-)  (intracellular)
   Genes: eda [STM1884]

31. citrate hydro-lyase (cis-aconitate-forming), EC 4.2.1.3, 4.2.1.4
   H2O + cis-aconitate(3-) ⇌ citrate  (intracellular)
   Genes: acnB [STM0158] or acnA [STM1712] or MetaCyc_GH9O_196_MONOMER or MetaCyc_GH9O_1536_MONOMER

32. acetyl-CoA:oxaloacetate C-acetyltransferase (thioester-hydrolysing), EC 2.3.3.1, 2.3.3.3, 4.1.3.7
   H2O + acetyl-CoA(4-) + oxaloacetate ⇌ H(+) + CoA + citrate  (intracellular)
   Genes: gltA [STM0730] or citD2 [STM0059] or citE2 [STM0060] or citF2 [STM0061] or citF [STM0621] or citE [STM0622] or citD [STM0623] or STM3120 or MetaCyc_GH9O_2799_MONOMER

33. Acetyl-CoA:acetyl-CoA C-acetyltransferase, EC 2.3.1.16, 2.3.1.9
   CoA + acetoacetyl-CoA(4-) ⇌ 2 acetyl-CoA(4-)  (intracellular)
   Genes: yqeF [STM3019]

34. (R,R)-tartrate hydro-lyase (oxaloacetate-forming), EC 4.2.1.32, 4.2.1.81
   H2O + oxaloacetate ⇌ L-tartrate  (intracellular)
   Genes: STM3354 or STM3355 or MetaCyc_GH9O_4170_MONOMER or MetaCyc_GH9O_4171_MONOMER

35. (3R)-3-Hydroxybutanoyl-CoA hydro-lyase, EC 1.1.1.36, 4.2.1.55
   H2O + crotonoyl-CoA(4-) ⇌ (R)-3-hydroxybutanoyl-CoA(4-)  (intracellular)

Genes: acnB, acnA, MetaCyc_GH9O_196_MONOMER, MetaCyc_GH9O_1536_MONOMER, gltA, citD2, citE2, citF2, citF, citE, citD, STM3120, MetaCyc_GH9O_2799_MONOMER, mdh, yqeF, glnA, yneH, MetaCyc_GH9O_4960_MONOMER, glxK, STM2959, garK, MetaCyc_GH9O_3032_MONOMER, glyA, gcvT, MetaCyc_GH9O_373_MONOMER, MetaCyc_GH9O_2587_MONOMER, ycdW, aceB, MetaCyc_GH9O_5165_MONOMER, gip, ygbM, MetaCyc_GH9O_3038_MONOMER, eda, aceA, purU, MetaCyc_GH9O_1482_MONOMER, fdnI, fdnH, fdnG, fdoI, fdoH, fdoG, fdhF, MetaCyc_GH9O_3533_MONOMER, fucO, glxR, garR, MetaCyc_GH9O_4044_MONOMER, gcl, MetaCyc_GH9O_3039_MONOMER, STM3354, STM3355, MetaCyc_GH9O_4170_MONOMER, MetaCyc_GH9O_4171_MONOMER, gph, MetaCyc_GH9O_4322_MONOMER, gcvH, MetaCyc_GH9O_3794_MONOMER, katE, MetaCyc_GH9O_2019_MONOMER, dlhH, MetaCyc_GH9O_696_MONOMER, MetaCyc_GH9O_4143_MONOMER, MetaCyc_GH9O_4144_MONOMER, MetaCyc_GH9O_2790_MONOMER